One subsystem of Lahtvee2016 - Automatically generated model for S. cerevisiae - osmo400_2 (BioModels MODEL1511100013), a genome-scale metabolic model of Saccharomyces cerevisiae: 10 reactions.

1. Farnesene synthase
   2-trans,6-trans-farnesyl diphosphate => diphosphate + beta-farnesene  (cytosol)

2. 3-hydroxy-3-methylglutaryl-coenzyme A reductase 1, EC 1.1.1.34
   2 NADH + (S)-3-hydroxy-3-methylglutaryl-CoA => 2 NAD(+) + coenzyme A + (R)-mevalonate  (cytosol)

3. Acetaldehyde dehydrogenase (acetylating)
   NAD(+) + coenzyme A + acetaldehyde => NADH + acetyl-CoA  (cytosol)

4. phosphotransacetylase
   coenzyme A + acetyl phosphate <=> acetyl-CoA + phosphate  (cytosol)

5. Farnesene synthesis (NADH)
   9 ATP + 6 NADH + 9 acetyl-CoA + 3 H2O => 9 ADP + 6 NAD(+) + 9 coenzyme A + 3 CO2 + 3 phosphate + 3 diphosphate + beta-farnesene  (cytosol)

6. Farnesene synthesis (NADPH)
   9 ATP + 6 NADPH + 9 acetyl-CoA + 3 H2O => 9 ADP + 6 NADP(+) + 9 coenzyme A + 3 CO2 + 3 phosphate + 3 diphosphate + beta-farnesene  (cytosol)

7. phosphoketolase
   D-xylulose 5-phosphate + phosphate => D-glyceraldehyde 3-phosphate + H2O + acetyl phosphate  (cytosol)

8. diphosphate-fructose-6-phosphate 1-phosphotransferase
   beta-D-fructofuranose 6-phosphate + diphosphate => beta-D-fructofuranose 1,6-bisphosphate + phosphate  (cytosol)

9. Second phosphoketolase
   beta-D-fructofuranose 6-phosphate + phosphate => D-erythrose 4-phosphate + H2O + acetyl phosphate  (cytosol)

Boundary reactions, cytosol, leaves the system: beta-farnesene.

Subsystem: For modelling purposes